Pentose and glucuronate interconversions in Streptococcus sanguinis SK405
Subsystem of AGORA2 Streptococcus sanguinis SK405, a genome-scale metabolic model of Streptococcus sanguinis SK405, version 2.01. It holds 13 reactions and 16 genes.

1. L-arabinitol:NADP oxidoreductase, EC 1.1.1.21
   L-arabinitol + NADP+ ⇌ L-arabinose + H+ + NADPH  (cytosol)
   Genes: HMPREF9390_RS01595
   MetaNetX MNXR757

2. L-arabinose isomerase, EC 5.3.1.4
   L-arabinose ⇌ L-Ribulose  (cytosol)
   Genes: HMPREF9390_RS05360 or WP_002900745.1
   MetaNetX MNXR5440

3. D ribose aldose ketose isomerase
   D-ribose ⇌ D-ribulose  (cytosol)
   Genes: HMPREF9390_RS04760
   MetaNetX MNXR71594

4. GDP-L-galactose phosphorylase
   phosphate + GDP-L-galactose ⇌ D-galactopyranose 1-phosphate + GDP + H+  (cytosol)
   Genes: WP_002900435.1

5. D-Galactono-1,4-lactone hydroxyacylhydrolase
   gamma-D-Galactonolactone + H2O ⇌ D-Galactonate + H+  (cytosol)
   Genes: pth

6. ATP:D-galacturonate 1-phosphotransferase
   ATP + D-Galacturonate ⇌ ADP + D-Galacturonate 1-phosphate  (cytosol)
   Genes: udk

7. glucuronate isomerase (D-glucuronate), EC 5.3.1.12
   D-glucuronate ⇌ D-Fructuronate  (cytosol)
   Genes: hisA
   MetaNetX MNXR2849

8. glucuronate isomerase (D-galacturonate), EC 5.3.1.12
   D-Galacturonate ⇌ D-Tagaturonate  (cytosol)
   Genes: hisA
   MetaNetX MNXR84894

9. ATP:D-ribulose-5-phosphate 1-phosphotransferase, EC 2.7.1.19
   ATP + D-ribulose 5-phosphate(2-) ⇌ ADP + H+ + D-Ribulose 1,5-bisphosphate  (cytosol)
   Genes: DQM63_RS10920 or HMPREF9390_RS02570
   MetaNetX MNXR8268

10. L-ribulose-5-phosphate 3-epimerase, EC 5.1.3.22, 5.-.-.-
   L-Ribulose 5-phosphate ⇌ L-Xylulose 5-phosphate  (cytosol)
   Genes: 888817.3.1482_38.peg
   MetaNetX MNXR5347

11. L-ribulose-phosphate 4-epimerase, EC 5.1.3.4
   L-Ribulose 5-phosphate ⇌ D-xylulose 5-phosphate(2-)  (cytosol)
   Genes: WP_002916529.1 or HMPREF9390_RS03115
   MetaNetX MNXR4588

12. UDP galactose:undecaprenyl-phosphate galactose phosphotransferase
   Undecaprenyl phosphate + UDP-D-galactose(2-) ⇌ alpha-D-Galactosyl-diphosphoundecaprenol + UMP  (cytosol)
   Genes: HMPREF9390_RS02450

13. xylose isomerase, EC 5.3.1.5
   aldehydo-D-xylose ⇌ D-xylulose  (cytosol)
   Genes: WP_002916659.1 or HMPREF9390_RS02635
   MetaNetX MNXR93714